Fatty acid synthesis in Campylobacter coli H56
Subsystem of AGORA2 Campylobacter coli H56, a genome-scale metabolic model of Campylobacter coli H56, version 2.01. It holds 109 reactions and 8 genes.

- 2-methylpropionyl-ACP,isobutyryl-ACP + H+ + Malonyl-[acyl-carrier protein] => 4-methyl-3-oxo-pentanoyl-ACP + acyl carrier protein + CO2 in the cytosol. 2-methylpropionyl-ACPmalonyl-[acyl-carrier-protein] C-acyltransferase (decarboxylating) (EC 2.3.1.41), encoded by CCO96_RS05730 and (CCO96_RS07915 or CCO96_RS02255).
- 4-methyl-3-oxo-pentanoyl-ACP + H+ + NADPH <=> 4-methyl-3-hydroxy-pentanoyl-ACP + NADP+ in the cytosol. 4-methyl-3-oxo-pentanoyl-ACPNADP+ oxidoreductase (EC 1.1.1.100), encoded by CCO96_RS03225 or CCO96_RS05750.
- acyl carrier protein + ATP + laurate => AMP + Dodecanoyl-ACP (n-C12:0ACP) + Diphosphate in the cytosol. acyl-[acyl-carrier-protein] synthetase  (n-C12:0) (EC 6.2.1.20), no gene assigned.
- Dodecanoyl-ACP (n-C12:0ACP) + H+ + Malonyl-[acyl-carrier protein] => 3-Oxotetradecanoyl-[acyl-carrier protein] + acyl carrier protein + CO2 in the cytosol. 3-oxoacyl-[acyl-carrier-protein] synthase (n-C14:0) (EC 2.3.1.41), encoded by CCO96_RS05730 and (CCO96_RS02255 or CCO96_RS07915).
- 3-Oxotetradecanoyl-[acyl-carrier protein] + H+ + NADPH <=> (R)-3-Hydroxytetradecanoyl-[acyl-carrier protein] + NADP+ in the cytosol. 3-oxoacyl-[acyl-carrier-protein] reductase (n-C14:0) (EC 1.1.1.100), encoded by (CCO96_RS03225 or CCO96_RS05750) or fabG.
- (R)-3-Hydroxytetradecanoyl-[acyl-carrier protein] => H2O + trans-Tetradec-2-enoyl-[acyl-carrier protein] in the cytosol. 3-hydroxyacyl-[acyl-carrier-protein] dehydratase (n-C14:0) (EC 4.2.1.59), no gene assigned.
- H+ + NADH + trans-Tetradec-2-enoyl-[acyl-carrier protein] => Myristoyl-ACP (n-C14:0ACP) + NAD+ in the cytosol. enoyl-[acyl-carrier-protein] reductase (NADH) (n-C14:0) (EC 1.3.1.9), encoded by CCO96_RS05070.
- H+ + Malonyl-[acyl-carrier protein] + Myristoyl-ACP (n-C14:0ACP) => 3-Oxohexadecanoyl-[acyl-carrier protein] + acyl carrier protein + CO2 in the cytosol. 3-oxoacyl-[acyl-carrier-protein] synthase (n-C16:0) (EC 2.3.1.41), encoded by CCO96_RS05730 and (CCO96_RS07915 or CCO96_RS02255).
- 3-Oxohexadecanoyl-[acyl-carrier protein] + H+ + NADPH <=> R-3-hydroxypalmitoyl-[acyl-carrier protein] + NADP+ in the cytosol. 3-oxoacyl-[acyl-carrier-protein] reductase (n-C16:0) (EC 1.1.1.100), encoded by (CCO96_RS05750 or CCO96_RS03225) or fabG.
- 3-methylbutanoyl-ACP,isovaleryl-ACP + H+ + Malonyl-[acyl-carrier protein] => 5-methyl-3-oxo-hexanoyl-ACP + acyl carrier protein + CO2 in the cytosol. 3-methylbutanoyl-ACPmalonyl-[acyl-carrier-protein] C-acyltransferase (decarboxylating) (EC 2.3.1.41), encoded by CCO96_RS05730 and (CCO96_RS02255 or CCO96_RS07915).
- 5-methyl-3-oxo-hexanoyl-ACP + H+ + NADPH <=> 5-methyl-3-hydroxy-hexanoyl-ACP + NADP+ in the cytosol. 5-methyl-3-oxo-hexanoyl-ACPNADP+ oxidoreductase (EC 1.1.1.100), encoded by CCO96_RS05750 or CCO96_RS03225.
- 5-methyl-3-hydroxy-hexanoyl-ACP => 5-methyl-trans-hex-2-enoyl-ACP + H2O in the cytosol. 5-methyl-3-hydroxy-hexanoyl-ACP hydro-lyase (EC 4.2.1.59), no gene assigned.
- 5-methyl-trans-hex-2-enoyl-ACP + H+ + NADH => 5-methyl-hexanoyl-ACP + NAD+ in the cytosol. 5-methyl-trans-hex-2-enoyl-ACPNAD+ oxidoreductase (A-specific) (EC 1.3.1.9), encoded by CCO96_RS05070.
- 5-methyl-hexanoyl-ACP + H+ + Malonyl-[acyl-carrier protein] => 7-methyl-3-oxo-octanoyl-ACP + acyl carrier protein + CO2 in the cytosol. 5-methyl-hexanoyl-ACPmalonyl-[acyl-carrier-protein] C-acyltransferase (decarboxylating) (EC 2.3.1.41), encoded by CCO96_RS05730 and (CCO96_RS07915 or CCO96_RS02255).
- 7-methyl-3-oxo-octanoyl-ACP + H+ + NADPH <=> 7-methyl-3-hydroxy-octanoyl-ACP + NADP+ in the cytosol. 7-methyl-3-oxo-octanoyl-ACPNADP+ oxidoreductase (EC 1.1.1.100), encoded by CCO96_RS03225 or CCO96_RS05750.
- 7-methyl-3-hydroxy-octanoyl-ACP => 7-methyl-trans-oct-2-enoyl-ACP + H2O in the cytosol. 7-methyl-3-hydroxy-octanoyl-ACP hydro-lyase (EC 4.2.1.59), no gene assigned.
- 7-methyl-trans-oct-2-enoyl-ACP + H+ + NADH => 7-methyl-octanoyl-ACP + NAD+ in the cytosol. 7-methyl-trans-oct-2-enoyl-ACPNAD+ oxidoreductase (A-specific) (EC 1.3.1.9), encoded by CCO96_RS05070.
- 7-methyl-octanoyl-ACP + H+ + Malonyl-[acyl-carrier protein] => 9-methyl-3-oxo-decanoyl-ACP + acyl carrier protein + CO2 in the cytosol. 7-methyl-octanoyl-ACPmalonyl-[acyl-carrier-protein] C-acyltransferase (decarboxylating) (EC 2.3.1.41), encoded by CCO96_RS05730 and (CCO96_RS02255 or CCO96_RS07915).
- 9-methyl-3-oxo-decanoyl-ACP + H+ + NADPH <=> 9-methyl-3-hydroxy-decanoyl-ACP + NADP+ in the cytosol. 9-methyl-3-oxo-decanoyl-ACPNADP+ oxidoreductase (EC 1.1.1.100), encoded by CCO96_RS03225 or CCO96_RS05750.
- 9-methyl-3-hydroxy-decanoyl-ACP => 9-methyl-trans-dec-2-enoyl-ACP + H2O in the cytosol. 9-methyl-3-hydroxy-decanoyl-ACP hydro-lyase (EC 4.2.1.59), no gene assigned.
- 9-methyl-trans-dec-2-enoyl-ACP + H+ + NADH => 9-methyl-decanoyl-ACP + NAD+ in the cytosol. 9-methyl-trans-dec-2-enoyl-ACPNAD+ oxidoreductase (A-specific) (EC 1.3.1.9), encoded by CCO96_RS05070.
- 9-methyl-decanoyl-ACP + H+ + Malonyl-[acyl-carrier protein] => 11-methyl-3-oxo-dodecanoyl-ACP + acyl carrier protein + CO2 in the cytosol. 9-methyl-decanoyl-ACPmalonyl-[acyl-carrier-protein] C-acyltransferase (decarboxylating) (EC 2.3.1.41), encoded by (CCO96_RS07915 or CCO96_RS02255) and CCO96_RS05730.
- 11-methyl-3-oxo-dodecanoyl-ACP + H+ + NADPH <=> 11-methyl-3-hydroxy-dodecanoyl-ACP + NADP+ in the cytosol. 11-methyl-3-oxo-dodecanoyl-ACPNADP+ oxidoreductase (EC 1.1.1.100), encoded by CCO96_RS05750 or CCO96_RS03225.
- 11-methyl-3-hydroxy-dodecanoyl-ACP => 11-methyl-trans-dodec-2-enoyl-ACP + H2O in the cytosol. 11-methyl-3-hydroxy-dodecanoyl-ACP hydro-lyase (EC 4.2.1.59), no gene assigned.
- 11-methyl-trans-dodec-2-enoyl-ACP + H+ + NADH => 11-methyl-dodecanoyl-ACP + NAD+ in the cytosol. 11-methyl-trans-dodec-2-enoyl-ACPNAD+ oxidoreductase (A-specific) (EC 1.3.1.9), encoded by CCO96_RS05070.
- 11-methyl-dodecanoyl-ACP + H+ + Malonyl-[acyl-carrier protein] => 13-methyl-3-oxo-tetra-decanoyl-ACP + acyl carrier protein + CO2 in the cytosol. 11-methyl-dodecanoyl-ACPmalonyl-[acyl-carrier-protein] C-acyltransferase (decarboxylating) (EC 2.3.1.41), encoded by CCO96_RS05730 and (CCO96_RS02255 or CCO96_RS07915).
- 13-methyl-3-oxo-tetra-decanoyl-ACP + H+ + NADPH <=> 13-methyl-3-hydroxy-tetra-decanoyl-ACP + NADP+ in the cytosol. 13-methyl-3-oxo-tetra-decanoyl-ACPNADP+ oxidoreductase (EC 1.1.1.100), encoded by CCO96_RS05750 or CCO96_RS03225.
- 13-methyl-3-hydroxy-tetra-decanoyl-ACP => 13-methyl-trans-tetra-dec-2-enoyl-ACP + H2O in the cytosol. 13-methyl-3-hydroxy-tetra-decanoyl-ACP hydro-lyase (EC 4.2.1.59), no gene assigned.
- 13-methyl-trans-tetra-dec-2-enoyl-ACP + H+ + NADH => 13-methyl-tetra-decanoyl-ACP + NAD+ in the cytosol. 13-methyl-trans-tetra-dec-2-enoyl-ACPNAD+ oxidoreductase (A-specific) (EC 1.3.1.9), encoded by CCO96_RS05070.
- 13-methyl-tetra-decanoyl-ACP + H+ + Malonyl-[acyl-carrier protein] => 15-methyl-3-oxo-hexa-decanoyl-ACP + acyl carrier protein + CO2 in the cytosol. 13-methyl-tetra-decanoyl-ACPmalonyl-[acyl-carrier-protein] C-acyltransferase (decarboxylating) (EC 2.3.1.41), encoded by (CCO96_RS02255 or CCO96_RS07915) and CCO96_RS05730.
- 15-methyl-3-oxo-hexa-decanoyl-ACP + H+ + NADPH <=> 15-methyl-3-hydroxy-hexa-decanoyl-ACP + NADP+ in the cytosol. 15-methyl-3-oxo-hexa-decanoyl-ACPNADP+ oxidoreductase (EC 1.1.1.100), encoded by CCO96_RS03225 or CCO96_RS05750.
- 15-methyl-3-hydroxy-hexa-decanoyl-ACP => 15-methyl-trans-hexa-dec-2-enoyl-ACP + H2O in the cytosol. 15-methyl-3-hydroxy-hexa-decanoyl-ACP hydro-lyase (EC 4.2.1.59), no gene assigned.
- 15-methyl-trans-hexa-dec-2-enoyl-ACP + H+ + NADH => 15-methyl-hexa-decanoyl-ACP + NAD+ in the cytosol. 15-methyl-trans-hexa-dec-2-enoyl-ACPNAD+ oxidoreductase (A-specific) (EC 1.3.1.9), encoded by CCO96_RS05070.
- 2-methylbutanoyl-ACP,2-methylbutyryl-ACP + H+ + Malonyl-[acyl-carrier protein] => 4-methyl-3-oxo-hexanoyl-ACP + acyl carrier protein + CO2 in the cytosol. 4-methyl-3-oxo-hexanoyl-ACPmalonyl-[acyl-carrier-protein] C-acyltransferase (decarboxylating) (EC 2.3.1.41), encoded by (CCO96_RS07915 or CCO96_RS02255) and CCO96_RS05730.
- 4-methyl-3-oxo-hexanoyl-ACP + H+ + NADPH <=> 4-methyl-3-hydroxy-hexanoyl-ACP + NADP+ in the cytosol. 4-methyl-3-oxo-hexanoyl-ACPNADP+ oxidoreductase (EC 1.1.1.100), encoded by CCO96_RS05750 or CCO96_RS03225.
- 4-methyl-3-hydroxy-hexanoyl-ACP => 4-methyl-trans-hex-2-enoyl-ACP + H2O in the cytosol. 4-methyl-3-hydroxy-hexanoyl-ACP hydro-lyase (EC 4.2.1.59), no gene assigned.
- 4-methyl-trans-hex-2-enoyl-ACP + H+ + NADH => 4-methyl-hexanoyl-ACP + NAD+ in the cytosol. 4-methyl-trans-hex-2-enoyl-ACPNAD+ oxidoreductase (A-specific) (EC 1.3.1.9), encoded by CCO96_RS05070.
- 4-methyl-hexanoyl-ACP + H+ + Malonyl-[acyl-carrier protein] => 6-methyl-3-oxo-octanoyl-ACP + acyl carrier protein + CO2 in the cytosol. 4-methyl-hexanoyl-ACPmalonyl-[acyl-carrier-protein] C-acyltransferase (decarboxylating) (EC 2.3.1.41), encoded by (CCO96_RS02255 or CCO96_RS07915) and CCO96_RS05730.
- 6-methyl-3-oxo-octanoyl-ACP + H+ + NADPH <=> 6-methyl-3-hydroxy-octanoyl-ACP + NADP+ in the cytosol. 6-methyl-3-oxo-octanoyl-ACPNADP+ oxidoreductase (EC 1.1.1.100), encoded by CCO96_RS05750 or CCO96_RS03225.
- 6-methyl-3-hydroxy-octanoyl-ACP => 6-methyl-trans-oct-2-enoyl-ACP + H2O in the cytosol. 6-methyl-3-hydroxy-octanoyl-ACP hydro-lyase (EC 4.2.1.59), no gene assigned.
- 6-methyl-trans-oct-2-enoyl-ACP + H+ + NADH => 6-methyl-octanoyl-ACP + NAD+ in the cytosol. 6-methyl-trans-oct-2-enoyl-ACPNAD+ oxidoreductase (A-specific) (EC 1.3.1.9), encoded by CCO96_RS05070.
- 6-methyl-octanoyl-ACP + H+ + Malonyl-[acyl-carrier protein] => 8-methyl-3-oxo-decanoyl-ACP + acyl carrier protein + CO2 in the cytosol. 6-methyl-octanoyl-ACPmalonyl-[acyl-carrier-protein] C-acyltransferase (decarboxylating) (EC 2.3.1.41), encoded by (CCO96_RS02255 or CCO96_RS07915) and CCO96_RS05730.
- 8-methyl-3-oxo-decanoyl-ACP + H+ + NADPH <=> 8-methyl-3-hydroxy-decanoyl-ACP + NADP+ in the cytosol. 8-methyl-3-oxo-decanoyl-ACPNADP+ oxidoreductase (EC 1.1.1.100), encoded by CCO96_RS03225 or CCO96_RS05750.
- 8-methyl-3-hydroxy-decanoyl-ACP => 8-methyl-trans-dec-2-enoyl-ACP + H2O in the cytosol. 8-methyl-3-hydroxy-decanoyl-ACP hydro-lyase (EC 4.2.1.59), no gene assigned.
- 8-methyl-trans-dec-2-enoyl-ACP + H+ + NADH => 8-methyl-decanoyl-ACP + NAD+ in the cytosol. 8-methyl-trans-dec-2-enoyl-ACPNAD+ oxidoreductase (A-specific) (EC 1.3.1.9), encoded by CCO96_RS05070.
- 8-methyl-decanoyl-ACP + H+ + Malonyl-[acyl-carrier protein] => 10-methyl-3-oxo-dodecanoyl-ACP + acyl carrier protein + CO2 in the cytosol. 8-methyl-decanoyl-ACPmalonyl-[acyl-carrier-protein] C-acyltransferase (decarboxylating) (EC 2.3.1.41), encoded by CCO96_RS05730 and (CCO96_RS07915 or CCO96_RS02255).
- 10-methyl-3-oxo-dodecanoyl-ACP + H+ + NADPH <=> 10-methyl-3-hydroxy-dodecanoyl-ACP + NADP+ in the cytosol. 10-methyl-3-oxo-dodecanoyl-ACPNADP+ oxidoreductase (EC 1.1.1.100), encoded by CCO96_RS05750 or CCO96_RS03225.
- 10-methyl-3-hydroxy-dodecanoyl-ACP => 10-methyl-trans-dodec-2-enoyl-ACP + H2O in the cytosol. 10-methyl-3-hydroxy-dodecanoyl-ACP hydro-lyase (EC 4.2.1.59), no gene assigned.
- 10-methyl-trans-dodec-2-enoyl-ACP + H+ + NADH => 10-methyl-dodecanoyl-ACP + NAD+ in the cytosol. 10-methyl-trans-dodec-2-enoyl-ACPNAD+ oxidoreductase (A-specific) (EC 1.3.1.9), encoded by CCO96_RS05070.
- 10-methyl-dodecanoyl-ACP + H+ + Malonyl-[acyl-carrier protein] => 12-methyl-3-oxo-tetra-decanoyl-ACP + acyl carrier protein + CO2 in the cytosol. 10-methyl-dodecanoyl-ACPmalonyl-[acyl-carrier-protein] C-acyltransferase (decarboxylating) (EC 2.3.1.41), encoded by CCO96_RS05730 and (CCO96_RS02255 or CCO96_RS07915).
- 12-methyl-3-oxo-tetra-decanoyl-ACP + H+ + NADPH <=> 12-methyl-3-hydroxy-tetra-decanoyl-ACP + NADP+ in the cytosol. 12-methyl-3-oxo-tetra-decanoyl-ACPNADP+ oxidoreductase (EC 1.1.1.100), encoded by CCO96_RS05750 or CCO96_RS03225.
- 12-methyl-3-hydroxy-tetra-decanoyl-ACP => 12-methyl-trans-tetra-dec-2-enoyl-ACP + H2O in the cytosol. 12-methyl-3-hydroxy-tetra-decanoyl-ACP hydro-lyase (EC 4.2.1.59), no gene assigned.
- 12-methyl-trans-tetra-dec-2-enoyl-ACP + H+ + NADH => 12-methyl-tetra-decanoyl-ACP + NAD+ in the cytosol. 12-methyl-trans-tetra-dec-2-enoyl-ACPNAD+ oxidoreductase (A-specific) (EC 1.3.1.9), encoded by CCO96_RS05070.
- 12-methyl-tetra-decanoyl-ACP + H+ + Malonyl-[acyl-carrier protein] => 14-methyl-3-oxo-hexa-decanoyl-ACP + acyl carrier protein + CO2 in the cytosol. 12-methyl-tetra-decanoyl-ACPmalonyl-[acyl-carrier-protein] C-acyltransferase (decarboxylating) (EC 2.3.1.41), encoded by CCO96_RS05730 and (CCO96_RS07915 or CCO96_RS02255).
- 14-methyl-3-oxo-hexa-decanoyl-ACP + H+ + NADPH <=> 14-methyl-3-hydroxy-hexa-decanoyl-ACP + NADP+ in the cytosol. 14-methyl-3-oxo-hexa-decanoyl-ACPNADP+ oxidoreductase (EC 1.1.1.100), encoded by CCO96_RS03225 or CCO96_RS05750.
- 14-methyl-3-hydroxy-hexa-decanoyl-ACP => 14-methyl-trans-hexa-dec-2-enoyl-ACP + H2O in the cytosol. 14-methyl-3-hydroxy-hexa-decanoyl-ACP hydro-lyase (EC 4.2.1.59), no gene assigned.
- 14-methyl-trans-hexa-dec-2-enoyl-ACP + H+ + NADH => 14-methyl-hexa-decanoyl-ACP + NAD+ in the cytosol. 14-methyl-trans-hexa-dec-2-enoyl-ACPNAD+ oxidoreductase (A-specific) (EC 1.3.1.9), encoded by CCO96_RS05070.
- 10-methyl-trans-undec-2-enoyl-ACP + H+ + NADH => 10-methyl-undecanoyl-ACP + NAD+ in the cytosol. 10-methyl-trans-undec-2-enoyl-ACPNAD+ oxidoreductase (A-specific) (EC 1.3.1.9), encoded by CCO96_RS05070.
- 10-methyl-undecanoyl-ACP + H+ + Malonyl-[acyl-carrier protein] => 12-methyl-3-oxo-tridecanoyl-ACP + acyl carrier protein + CO2 in the cytosol. 10-methyl-undecanoyl-ACPmalonyl-[acyl-carrier-protein] C-acyltransferase (decarboxylating) (EC 2.3.1.41), encoded by CCO96_RS05730 and (CCO96_RS02255 or CCO96_RS07915).
- 12-methyl-3-oxo-tridecanoyl-ACP + H+ + NADPH <=> 12-methyl-3-hydroxy-tridecanoyl-ACP + NADP+ in the cytosol. 12-methyl-3-oxo-tridecanoyl-ACPNADP+ oxidoreductase (EC 1.1.1.100), encoded by CCO96_RS03225 or CCO96_RS05750.
- 12-methyl-trans-tridec-2-enoyl-ACP + H+ + NADH => 12-methyl-tridecanoyl-ACP + NAD+ in the cytosol. 12-methyl-trans-tridec-2-enoyl-ACPNAD+ oxidoreductase (A-specific) (EC 1.3.1.9), encoded by CCO96_RS05070.
- 12-methyl-tridecanoyl-ACP + H+ + Malonyl-[acyl-carrier protein] => 14-methyl-3-oxo-pentadecanoyl-ACP + acyl carrier protein + CO2 in the cytosol. 12-methyl-tridecanoyl-ACPmalonyl-[acyl-carrier-protein] C-acyltransferase (decarboxylating) (EC 2.3.1.41), encoded by CCO96_RS05730 and (CCO96_RS02255 or CCO96_RS07915).
- 14-methyl-3-oxo-pentadecanoyl-ACP + H+ + NADPH <=> 14-methyl-3-hydroxy-pentadecanoyl-ACP + NADP+ in the cytosol. 14-methyl-3-oxo-pentadecanoyl-ACPNADP+ oxidoreductase (EC 1.1.1.100), encoded by CCO96_RS05750 or CCO96_RS03225.
- 14-methyl-trans-pentadec-2-enoyl-ACP + H+ + NADH => 14-methyl-pentadecanoyl-ACP + NAD+ in the cytosol. 14-methyl-trans-pentadec-2-enoyl-ACPNAD+ oxidoreductase (A-specific) (EC 1.3.1.9), encoded by CCO96_RS05070.
- H+ + NADH + trans-Hexadec-2-enoyl-[acyl-carrier protein] => NAD+ + Palmitoyl-ACP (n-C16:0ACP) in the cytosol. enoyl-[acyl-carrier-protein] reductase (NADH) (n-C16:0) (EC 1.3.1.9), encoded by CCO96_RS05070.
- H+ + Malonyl-[acyl-carrier protein] + Palmitoyl-ACP (n-C16:0ACP) => 3-Oxooctadecanoyl-[acyl-carrier protein] + acyl carrier protein + CO2 in the cytosol. 3-oxoacyl-[acyl-carrier-protein] synthase (n-C18:0) (EC 2.3.1.41), encoded by CCO96_RS05730 and (CCO96_RS02255 or CCO96_RS07915).
- 3-Oxooctadecanoyl-[acyl-carrier protein] + H+ + NADPH <=> (R)-3-Hydroxyoctadecanoyl-[acyl-carrier protein] + NADP+ in the cytosol. 3-oxoacyl-[acyl-carrier-protein] reductase (n-C18:0) (EC 1.1.1.100), encoded by CCO96_RS05750 or CCO96_RS03225.
- H+ + NADH + trans-octadec-2-enoyl-[acyl-carrier protein] => NAD+ + Octadecanoyl-ACP (n-C18:0ACP) in the cytosol. enoyl-[acyl-carrier-protein] reductase (NADH) (n-C18:0) (EC 1.3.1.9), encoded by CCO96_RS05070.
- 4-methyl-trans-pent-2-enoyl-ACP + H+ + NADH => 4-methyl-pentanoyl-ACP + NAD+ in the cytosol. 4-methyl-trans-pent-2-enoyl-ACPNAD+ oxidoreductase (A-specific) (EC 1.3.1.9), encoded by CCO96_RS05070.
- 4-methyl-pentanoyl-ACP + H+ + Malonyl-[acyl-carrier protein] => 6-methyl-3-oxo-heptanoyl-ACP + acyl carrier protein + CO2 in the cytosol. 4-methyl-pentanoyl-ACPmalonyl-[acyl-carrier-protein] C-acyltransferase (decarboxylating) (EC 2.3.1.41), encoded by CCO96_RS05730 and (CCO96_RS02255 or CCO96_RS07915).
- 6-methyl-3-oxo-heptanoyl-ACP + H+ + NADPH <=> 6-methyl-3-hydroxy-heptanoyl-ACP + NADP+ in the cytosol. 6-methyl-3-oxo-heptanoyl-ACPNADP+ oxidoreductase (EC 1.1.1.100), encoded by CCO96_RS03225 or CCO96_RS05750.
- 6-methyl-trans-hept-2-enoyl-ACP + H+ + NADH => 6-methyl-heptanoyl-ACP + NAD+ in the cytosol. 6-methyl-trans-hept-2-enoyl-ACPNAD+ oxidoreductase (A-specific) (EC 1.3.1.9), encoded by CCO96_RS05070.
- 6-methyl-heptanoyl-ACP + H+ + Malonyl-[acyl-carrier protein] => 8-methyl-3-oxo-nonanoyl-ACP + acyl carrier protein + CO2 in the cytosol. 6-methyl-heptanoyl-ACPmalonyl-[acyl-carrier-protein] C-acyltransferase (decarboxylating) (EC 2.3.1.41), encoded by (CCO96_RS07915 or CCO96_RS02255) and CCO96_RS05730.
- 8-methyl-3-oxo-nonanoyl-ACP + H+ + NADPH <=> 8-methyl-3-hydroxy-nonanoyl-ACP + NADP+ in the cytosol. 8-methyl-3-oxo-nonanoyl-ACPNADP+ oxidoreductase (EC 1.1.1.100), encoded by CCO96_RS03225 or CCO96_RS05750.
- 8-methyl-trans-non-2-enoyl-ACP + H+ + NADH => 8-methyl-nonanoyl-ACP + NAD+ in the cytosol. 8-methyl-trans-non-2-enoyl-ACPNAD+ oxidoreductase (A-specific) (EC 1.3.1.9), encoded by CCO96_RS05070.
- 8-methyl-nonanoyl-ACP + H+ + Malonyl-[acyl-carrier protein] => 10-methyl-3-oxo-undecanoyl-ACP + acyl carrier protein + CO2 in the cytosol. 8-methyl-nonanoyl-ACPmalonyl-[acyl-carrier-protein] C-acyltransferase (decarboxylating) (EC 2.3.1.41), encoded by CCO96_RS05730 and (CCO96_RS02255 or CCO96_RS07915).
- 10-methyl-3-oxo-undecanoyl-ACP + H+ + NADPH <=> 10-methyl-3-hydroxy-undecanoyl-ACP + NADP+ in the cytosol. 10-methyl-3-oxo-undecanoyl-ACPNADP+ oxidoreductase (EC 1.1.1.100), encoded by CCO96_RS05750 or CCO96_RS03225.
- ATP + CoA + tetradecanoate (n-C14:0) => AMP + Diphosphate + Tetradecanoyl-CoA (n-C14:0CoA) in the cytosol. Fatty-Acid- Coenzyme A Ligase (Tetradecanoate) (EC 6.2.1.3), no gene assigned.
- Acetoacetyl-CoA + H+ + NADH <=> (S)-3-hydroxybutanoyl-CoA(4-) + NAD+ in the cytosol. 3-hydroxyacyl-CoA dehydrogenase (acetoacetyl-CoA) (EC 1.1.1.35), encoded by (unknown gene and WP_002792712.1) or WP_002792712.1.
- 3-Oxohexanoyl-CoA + H+ + NADH <=> (S)-3-Hydroxyhexanoyl-CoA + NAD+ in the cytosol. 3-hydroxyacyl-CoA dehydrogenase (3-oxohexanoyl-CoA) (EC 1.1.1.35), encoded by (unknown gene and WP_002792712.1) or WP_002792712.1.
- 3-Oxooctanoyl-CoA + H+ + NADH <=> (S)-3-Hydroxyoctanoyl-CoA + NAD+ in the cytosol. 3-hydroxyacyl-CoA dehydrogenase (3-oxooctanoyl-CoA) (EC 1.1.1.35), encoded by (WP_002792712.1 and unknown gene) or WP_002792712.1.
- 3-Oxodecanoyl-CoA + H+ + NADH <=> (S)-3-Hydroxydecanoyl-CoA + NAD+ in the cytosol. 3-hydroxyacyl-CoA dehydrogenase (3-oxodecanoyl-CoA) (EC 1.1.1.35), encoded by (unknown gene and WP_002792712.1) or WP_002792712.1.
- 3-Oxododecanoyl-CoA + H+ + NADH <=> (S)-3-Hydroxydodecanoyl-CoA + NAD+ in the cytosol. 3-hydroxyacyl-CoA dehydrogenase (3-oxododecanoyl-CoA) (EC 1.1.1.35), encoded by (WP_002792712.1 and unknown gene) or WP_002792712.1.
- 3-Oxotetradecanoyl-CoA + H+ + NADH <=> (S)-3-Hydroxytetradecanoyl-CoA + NAD+ in the cytosol. 3-hydroxyacyl-CoA dehydrogenase (3-oxotetradecanoyl-CoA) (EC 1.1.1.35), encoded by (WP_002792712.1 and unknown gene) or WP_002792712.1.
- 3-oxopalmitoyl-CoA(4-) + H+ + NADH <=> (S)-3-Hydroxyhexadecanoyl-CoA + NAD+ in the cytosol. 3-hydroxyacyl-CoA dehydrogenase (3-oxohexadecanoyl-CoA) (EC 1.1.1.35), encoded by (WP_002792712.1 and unknown gene) or WP_002792712.1.
- (2S,3S)-3-hydroxy-2-methylbutanoyl-CoA(4-) + NAD+ <=> 2-methylacetoacetyl-CoA(4-) + H+ + NADH in the cytosol. 3-hydroxyacyl-CoA dehydrogenase (2-Methylacetoacetyl-CoA) (EC 1.1.1.35), encoded by (WP_002792712.1 and unknown gene) or WP_002792712.1.
- (3S)-3-Hydroxyadipyl-CoA + NAD+ => H+ + NADH + 3-Oxoadipyl-CoA in the cytosol. 3-hydroxyadipyl-CoA dehydrogenase (NADH) (EC 1.1.1.35), encoded by (unknown gene and WP_002792712.1) or WP_002792712.1.
- Acetyl-ACP + H+ + Malonyl-[acyl-carrier protein] => acyl carrier protein + Acetoacetyl-ACP + CO2 in the cytosol. beta-ketoacyl-ACP synthase (EC 2.3.1.41), encoded by (CCO96_RS07915 or CCO96_RS02255) and CCO96_RS05730.
- Acetoacetyl-ACP + H+ + NADPH <=> (3R)-3-Hydroxyacyl-[acyl-carrier protein] + NADP+ in the cytosol. 3-oxoacyl-[acyl-carrier-protein] reductase (n-C4:0) (EC 1.1.1.100), encoded by (CCO96_RS05750 or CCO96_RS03225) or fabG.
- (3R)-3-Hydroxyacyl-[acyl-carrier protein] => But-2-enoyl-[acyl-carrier protein] + H2O in the cytosol. 3-hydroxyacyl-[acyl-carrier-protein] dehydratase (n-C4:0) (EC 4.2.1.59), no gene assigned.
- But-2-enoyl-[acyl-carrier protein] + H+ + NADH => Butyryl-ACP (n-C4:0ACP) + NAD+ in the cytosol. enoyl-[acyl-carrier-protein] reductase (NADH) (n-C4:0) (EC 1.3.1.9), encoded by CCO96_RS05070.
- Butyryl-ACP (n-C4:0ACP) + H+ + Malonyl-[acyl-carrier protein] => 3-Oxohexanoyl-[acyl-carrier protein] + acyl carrier protein + CO2 in the cytosol. 3-oxoacyl-[acyl-carrier-protein] synthase (n-C6:0) (EC 2.3.1.41), encoded by CCO96_RS05730 and (CCO96_RS07915 or CCO96_RS02255).
- 3-Oxohexanoyl-[acyl-carrier protein] + H+ + NADPH <=> (R)-3-Hydroxyhexanoyl-[acyl-carrier protein] + NADP+ in the cytosol. 3-oxoacyl-[acyl-carrier-protein] reductase (n-C6:0) (EC 1.1.1.100), encoded by (CCO96_RS05750 or CCO96_RS03225) or fabG.
- (R)-3-Hydroxyhexanoyl-[acyl-carrier protein] => H2O + trans-Hex-2-enoyl-[acyl-carrier protein] in the cytosol. 3-hydroxyacyl-[acyl-carrier-protein] dehydratase (n-C6:0) (EC 4.2.1.59), no gene assigned.
- H+ + NADH + trans-Hex-2-enoyl-[acyl-carrier protein] => Hexanoyl-ACP (n-C6:0ACP) + NAD+ in the cytosol. enoyl-[acyl-carrier-protein] reductase (NADH) (n-C6:0) (EC 1.3.1.9), encoded by CCO96_RS05070.
- H+ + Hexanoyl-ACP (n-C6:0ACP) + Malonyl-[acyl-carrier protein] => 3-Oxooctanoyl-[acyl-carrier protein] + acyl carrier protein + CO2 in the cytosol. 3-oxoacyl-[acyl-carrier-protein] synthase (n-C8:0) (EC 2.3.1.41), encoded by (CCO96_RS07915 or CCO96_RS02255) and CCO96_RS05730.
- 3-Oxooctanoyl-[acyl-carrier protein] + H+ + NADPH <=> (R)-3-Hydroxyoctanoyl-[acyl-carrier protein] + NADP+ in the cytosol. 3-oxoacyl-[acyl-carrier-protein] reductase (n-C8:0) (EC 1.1.1.100), encoded by (CCO96_RS05750 or CCO96_RS03225) or fabG.
- (R)-3-Hydroxyoctanoyl-[acyl-carrier protein] => H2O + trans-Oct-2-enoyl-[acyl-carrier protein] in the cytosol. 3-hydroxyacyl-[acyl-carrier-protein] dehydratase (n-C8:0) (EC 4.2.1.59), no gene assigned.
- H+ + NADH + trans-Oct-2-enoyl-[acyl-carrier protein] => NAD+ + Octanoyl-ACP (n-C8:0ACP) in the cytosol. enoyl-[acyl-carrier-protein] reductase (NADH) (n-C8:0) (EC 1.3.1.9), encoded by CCO96_RS05070.
- H+ + Malonyl-[acyl-carrier protein] + Octanoyl-ACP (n-C8:0ACP) => 3-Oxodecanoyl-[acyl-carrier protein] + acyl carrier protein + CO2 in the cytosol. 3-oxoacyl-[acyl-carrier-protein] synthase (n-C10:0) (EC 2.3.1.41), encoded by CCO96_RS05730 and (CCO96_RS02255 or CCO96_RS07915).
- 3-Oxodecanoyl-[acyl-carrier protein] + H+ + NADPH <=> (R)-3-Hydroxydecanoyl-[acyl-carrier protein] + NADP+ in the cytosol. 3-oxoacyl-[acyl-carrier-protein] reductase (n-C10:0) (EC 1.1.1.100), encoded by (CCO96_RS05750 or CCO96_RS03225) or fabG.
- (R)-3-Hydroxydecanoyl-[acyl-carrier protein] => H2O + trans-Dec-2-enoyl-[acyl-carrier protein] in the cytosol. 3-hydroxyacyl-[acyl-carrier-protein] dehydratase (n-C10:0) (EC 4.2.1.59), no gene assigned.
- H+ + NADH + trans-Dec-2-enoyl-[acyl-carrier protein] => Decanoyl-ACP (n-C10:0ACP) + NAD+ in the cytosol. enoyl-[acyl-carrier-protein] reductase (NADH) (n-C10:0) (EC 1.3.1.9), encoded by CCO96_RS05070.
- Decanoyl-ACP (n-C10:0ACP) + H+ + Malonyl-[acyl-carrier protein] => 3-Oxododecanoyl-[acyl-carrier protein] + acyl carrier protein + CO2 in the cytosol. 3-oxoacyl-[acyl-carrier-protein] synthase (n-C12:0) (EC 2.3.1.41), encoded by CCO96_RS05730 and (CCO96_RS07915 or CCO96_RS02255).
- 3-Oxododecanoyl-[acyl-carrier protein] + H+ + NADPH <=> (R)-3-Hydroxydodecanoyl-[acyl-carrier protein] + NADP+ in the cytosol. 3-oxoacyl-[acyl-carrier-protein] reductase (n-C12:0) (EC 1.1.1.100), encoded by (CCO96_RS03225 or CCO96_RS05750) or fabG.
- (R)-3-Hydroxydodecanoyl-[acyl-carrier protein] => H2O + trans-Dodec-2-enoyl-[acyl-carrier protein] in the cytosol. 3-hydroxyacyl-[acyl-carrier-protein] dehydratase (n-C12:0) (EC 4.2.1.59), no gene assigned.
- H+ + NADH + trans-Dodec-2-enoyl-[acyl-carrier protein] => Dodecanoyl-ACP (n-C12:0ACP) + NAD+ in the cytosol. enoyl-[acyl-carrier-protein] reductase (NADH) (n-C12:0) (EC 1.3.1.9), encoded by CCO96_RS05070.
- Acetoacetyl-ACP + 23 H+ + 7 Malonyl-[acyl-carrier protein] + 16 NADPH => 7 acyl carrier protein + 7 CO2 + 8 H2O + 16 NADP+ + Octadecanoyl-ACP (n-C18:0ACP) in the cytosol. Fatty acid biosynthesis (n-C18:0), no gene assigned.
- 3-Oxostearoyl-ACP + H+ + NADPH => 3-Hydroxystearoyl-ACP + NADP+ in the cytosol. Fatty Acid Synthase Polyunsaturated Fatty Acid Biosynthesis (EC 2.3.1.85), encoded by fabG.

Genes: CCO96_RS05750, CCO96_RS03225, fabG, CCO96_RS05730, CCO96_RS02255, CCO96_RS07915, CCO96_RS05070, WP_002792712.1